Cardiolipin Biosynthesis CL(15:0/19:0/i-21:0/i-24:0) (SMP0300147)

Organism: Mus musculus
Category: Metabolite Pathway / Metabolic

Summary:
Cardiolipin (CL) is an important component of the inner mitochondrial membrane where it constitutes about 20% of the total lipid composition. It is essential for the optimal function of numerous enzymes that are involved in mitochondrial energy metabolism (Wikipedia). Cardiolipin biosynthesis occurs mainly in the mitochondria, but there also exists an alternative synthesis route for CDP-diacylglycerol that takes place in the endoplasmic reticulum. This second route may supplement this pathway. All membrane-localized enzymes are coloured dark green in the image. First, dihydroxyacetone phosphate (or glycerone phosphate) from glycolysis is used by the cytosolic enzyme glycerol-3-phosphate dehydrogenase [NAD(+)] to synthesize sn-glycerol 3-phosphate. Second, the mitochondrial outer membrane enzyme glycerol-3-phosphate acyltransferase esterifies an acyl-group to the sn-1 position of sn-glycerol 3-phosphate to form 1-acyl-sn-glycerol 3-phosphate (lysophosphatidic acid or LPA). Third, the enzyme 1-acyl-sn-glycerol-3-phosphate acyltransferase converts LPA into phosphatidic acid (PA or 1,2-diacyl-sn-glycerol 3-phosphate) by esterifying an acyl-group to the sn-2 position of the glycerol backbone. PA is then transferred to the inner mitochondrial membrane to continue cardiolipin synthesis. Fourth, magnesium-dependent phosphatidate cytidylyltransferase catalyzes the conversion of PA into CDP-diacylglycerol. Fifth, CDP-diacylglycerol--glycerol-3-phosphate 3-phosphatidyltransferase synthesizes phosphatidylglycerophosphate (PGP). Sixth, phosphatidylglycerophosphatase and protein-tyrosine phosphatase dephosphorylates PGP to form phosphatidylglycerol (PG). Last, cardiolipin synthase catalyzes the synthesis of cardiolipin by transferring a phosphatidyl group from a second CDP-diacylglycerol to PG. It requires a divalent metal cation cofactor.

Proteins:
Glycerol-3-phosphate dehydrogenase [NAD(+)], cytoplasmic (Gpd1, P13707); Glycerol-3-phosphate dehydrogenase [NAD(+)], cytoplasmic (Gpd1, Q5DTS5); 1-Acyl-sn-glycerol-3-phosphate acyltransferase epsilon (Agpat5, Q9D1E8); 1-acyl-sn-glycerol-3-phosphate acyltransferase epsilon (Agpat5, Q8CGN6); Phosphatidate cytidylyltransferase 2 (Cds2, Q99L43); Phosphatidate cytidylyltransferase 2 (Cds2, Q6NSU1); CDP-diacylglycerol--glycerol-3-phosphate 3-phosphatidyltransferase, mitochondrial (Pgs1, Q8BHF7); CDP-diacylglycerol--glycerol-3-phosphate 3-phosphatidyltransferase, mitochondrial (Pgs1, Q8R4R7); Phosphatidylglycerophosphatase and protein-tyrosine phosphatase 1 (Ptpmt1, Q66GT5); Phosphatidylglycerophosphatase and protein-tyrosine phosphatase 1 (Ptpmt1, Q9D622); Glycerol-3-phosphate acyltransferase; Cardiolipin synthase

Genes in the diagram:
Gpam, Crls1

Metabolites:
CDP-DG(15:0/15:0); Coenzyme A; Cytidine monophosphate; Cytidine triphosphate; Dihydroxyacetone phosphate; Glycerol 3-phosphate; Hydrogen Ion; LysoPA(15:0/0:0); NAD; NADH; Oleoyl-CoA; PA(15:0/15:0); PG(16:0/16:0); PGP(15:0/15:0); Phosphate; Pyrophosphate; Tetradecanoyl-CoA ; Water

Reactions among these elements:
1. Dihydroxyacetone phosphate + NADH => Glycerol 3-phosphate + NAD; catalysed by Glycerol-3-phosphate dehydrogenase [NAD(+)], cytoplasmic (Gpd1)
2. CDP-DG(15:0/15:0) + Glycerol 3-phosphate => PGP(15:0/15:0) + Cytidine monophosphate; catalysed by CDP-diacylglycerol--glycerol-3-phosphate 3-phosphatidyltransferase, mitochondrial

References:
PMID 3027100, PMID 3755721, PMID 3015943, PMID 1721057, PMID 16682971, PMID 16141072